One subsystem of filtered-Reactions.tbl (DriesClose/Validation-PaRMMoSaHN), a genome-scale metabolic model of an organism or community that the file does not name: 7 reactions and 3 genes.

1. IMP:NAD+ oxidoreductase, EC 1.1.1.205, 1.2.1.14
   H2O + NAD + IMP ⇌ H+ + NADH + XMP  (cytosol)
   Genes: KDHFCO_01205
   KEGG R01130; MetaNetX MNXR100830

2. Xanthosine-5'-phosphate:ammonia ligase (AMP-forming), EC 6.3.5.2, 6.3.4.1
   ATP + NH3 + XMP → PPi + 3 H+ + AMP + GMP  (cytosol)
   Genes: KDHFCO_05285
   KEGG R01230; MetaNetX MNXR100383

3. ATP:GMP phosphotransferase, EC 2.7.4.8
   H+ + ATP + GMP ⇌ ADP + GDP  (cytosol)
   Genes: KDHFCO_11165
   KEGG R00332; MetaNetX MNXR100144

4. Xanthosine-5'-phosphate:L-glutamine amido-ligase (AMP-forming), EC 6.3.5.2, 6.3.4.1
   H2O + ATP + L-Glutamine + XMP → PPi + 3 H+ + L-Glutamate + AMP + GMP  (cytosol)
   Genes: KDHFCO_05285
   KEGG R01231; MetaNetX MNXR100384

5. ATP:(d)GMP phosphotransferase, EC 2.7.4.8
   H+ + ATP + dGMP ⇌ ADP + dGDP  (cytosol)
   Genes: KDHFCO_11165
   KEGG R02090; MetaNetX MNXR97320

6. 6-thioinosine 5'-monophosphate:NAD+ oxidoreductase, EC 1.1.1.205, 1.2.1.14
   H2O + NAD + 6-Thioinosine 5'-monophosphate ⇌ H+ + NADH + 6-Thioxanthine 5'-monophosphate  (cytosol)
   Genes: KDHFCO_01205
   KEGG R08240; MetaNetX MNXR95106

7. 6-thioxanthine 5'-monophosphate:L-glutamine amido-ligase (AMP-forming), EC 6.3.5.2, 6.3.4.1
   H2O + ATP + L-Glutamine + 6-Thioxanthine 5'-monophosphate → PPi + 3 H+ + L-Glutamate + AMP + 6-Thioguanosine monophosphate  (cytosol)
   Genes: KDHFCO_05285
   KEGG R08244; MetaNetX MNXR95107

Genes: KDHFCO_11165, KDHFCO_01205, KDHFCO_05285

Subsystem: guanosine ribonucleotides de novo biosynthesis